AGORA2 Moraxella catarrhalis O35E: Xenobiotics metabolism
Organism: Moraxella catarrhalis O35E
24 reactions and 19 genes.
Reactions are grouped by the subsystem they have in other AGORA2 strains.

1. 2-carboxybenzaldehyde dehydrogenase (CBZALDDH)
   Water + Nicotinamide adenine dinucleotide + o-Formylbenzoic acid <=> 2 proton + Nicotinamide adenine dinucleotide - reduced + Phthalate  (cytoplasm)
   Genes: EA1_RS05480 or WP_003660239.1

2. Cyclohexylamine:oxygen oxidoreductase (deaminating) (CHAOR)
   Cyclohexylamine + Water + O2 => Cyclohexanone + Hydrogen peroxide + Ammonium  (cytoplasm)
   Genes: EA1_RS03595 or WP_003656761.1

3. Acetyl-CoA:chloramphenicol O3-acetyltransferase (CHLAT)
   Acetyl-CoA + Chloramphenicol <=> Chloramphenicol 3-acetate + Coenzyme A  (cytoplasm)
   Genes: metX or EA1_RS02315

4. cis-2-Chloro-4-carboxymethylenebut-2-en-1,4-olide cis-trans-isomerase (CLCMBCT)
   cis-2-Chlorodienelactone <=> trans-2-Chlorodienelactone  (cytoplasm)
   Genes: WP_003673214.1 or EA1_RS05015

5. 5,6-dihydro-5-fluorouracil amidohydrolase (DHFUAH)
   5,6-Dihydro-5-fluorouracil + Water <=> alpha-Fluoro-beta-ureidopropionic acid + proton  (cytoplasm)
   Genes: EA1_RS06990

6. 5-deoxy-5-fluorocytidine aminohydrolase (DOFCAH)
   5-Deoxy-5-fluorocytidine + Water + proton <=> 5-Deoxy-5-fluorouridine + Ammonium  (cytoplasm)
   Genes: EA1_RS04635

7. formaldehyde:NAD+ oxidoreductase (mycothiol-formylating) (FALDOR)
   formaldehyde + Mycothiol + Nicotinamide adenine dinucleotide <=> proton + Nicotinamide adenine dinucleotide - reduced + S-Formylmycothiol  (cytoplasm)
   Genes: WP_003660239.1 or EA1_RS05480

8. fluoroacetaldehyde:L-threonine aldehydetransferase (FLAALDAT)
   Fluoroacetaldehyde + L-threonine <=> 4-Fluoro-L-threonine + Acetaldehyde  (cytoplasm)
   Genes: WP_003672801.1

9. 5-fluorouridine monophosphate:diphosphate phospho-alpha-D-ribosyl-transferase (FUMNPRT)
   5-Fluorouracil + proton + 5-Phospho-alpha-D-ribose 1-diphosphate <=> 5-Fluorouridine monophosphate + Diphosphate  (cytoplasm)
   Genes: WP_003664333.1 or EA1_RS04195

10. ATP:guanidinoethyyl-methyl-phosphate phosphotransferase (GEMPPT)
   ATP + Guanidinoethyl methyl phosphate <=> ADP + proton + N-Phosphoguanidinoethyl methyl phosphate  (cytoplasm)
   Genes: EA1_RS05130

11. 3-hydroxybenzaldehyde:NADP+ oxidoreductase (HBZALDOR)
   3-Hydroxybenzaldehyde + Water + Nicotinamide adenine dinucleotide phosphate <=> 3-Hydroxybenzoate + 2 proton + Nicotinamide adenine dinucleotide phosphate - reduced  (cytoplasm)
   Genes: WP_003662976.1

12. 4-Hydroxymethylsalicylaldehyde: NAD+ Oxidoreductase (HMSALDOR)
   2-Hydroxy-4-hydroxymethyl-benzaldehyde + Water + Nicotinamide adenine dinucleotide <=> 4-Hydroxymethylsalicylate + 2 proton + Nicotinamide adenine dinucleotide - reduced  (cytoplasm)
   Genes: EA1_RS05480 or WP_003660239.1

13. 1-Hydroxy-2-naphthaldehyde: NAD+ Oxidoreductase (HNALDOR)
   1-Hydroxy-2-naphthaldehyde + Water + Nicotinamide adenine dinucleotide <=> 1-Hydroxy-2-naphthoate + 2 proton + Nicotinamide adenine dinucleotide - reduced  (cytoplasm)
   Genes: EA1_RS05480 or WP_003660239.1

14. 2-hydroxy-6-oxocyclohexane-1-carbonyl-CoA hydrolase (decyclizing) (HOCHCCOAH)
   6-Oxo-2-hydroxycyclohexane-1-carboxyl-CoA + Water <=> 3-Hydroxypimelyl-CoA + proton  (cytoplasm)
   Genes: EA1_RS02085 or WP_003660807.1

15. 3-Isopropylbut-3-enoyl-CoA thioesterase (IPBET)
   3-Isopropylbut-3-enoyl-CoA + Water <=> 3-Isopropylbut-3-enoic acid + Coenzyme A + 2 proton  (cytoplasm)
   Genes: WP_003660807.1 or EA1_RS02085

16. 2-Ketocyclohexane-1-carboxyl-CoA Hydrolase (KCHCCOAH)
   2-Oxocyclohexane-1-carbonyl-CoA + Water <=> 2 proton + Pimeloyl-CoA  (cytoplasm)
   Genes: WP_003660807.1 or EA1_RS02085

17. p-Methylbenzaldehyde:NADP+ oxidoreductase (MBZALDOR)
   Water + Nicotinamide adenine dinucleotide phosphate + p-Formyltoluene <=> 2 proton + Nicotinamide adenine dinucleotide phosphate - reduced + Toluate  (cytoplasm)
   Genes: WP_003662976.1

18. ATP:5-methyldeoxycytidine-5-phosphate phosphotransferase (MDOCPPT)
   ATP + Deoxy-5-methylcytidylate <=> 5-Methyldeoxycytidine diphosphate + ADP  (cytoplasm)
   Genes: pyrH

19. 3-Methylsalicylaldehyde: NAD+ Oxidoreductase (MSALDOR)
   Water + 2-Hydroxy-3-methylbenzaldehyde + Nicotinamide adenine dinucleotide <=> 3-Methylsalicylate + 2 proton + Nicotinamide adenine dinucleotide - reduced  (cytoplasm)
   Genes: EA1_RS05480 or WP_003660239.1

20. 1-Naphthaldehyde: NAD+ Oxidoreductase (NPTHALDOR)
   1-Naphthaldehyde + Water + Nicotinamide adenine dinucleotide <=> alpha-Naphthoic acid + 2 proton + Nicotinamide adenine dinucleotide - reduced  (cytoplasm)
   Genes: WP_003660239.1 or EA1_RS05480

21. 2-Naphthaldehyde: NAD+ Oxidoreductase (NPTHLTOR)
   2-Naphthaldehyde + Water + Nicotinamide adenine dinucleotide <=> beta-Naphthoic acid + 2 proton + Nicotinamide adenine dinucleotide - reduced  (cytoplasm)
   Genes: EA1_RS05480 or WP_003660239.1

22. Penicillin hydrolase (PCNH)
   Water + Penicillin <=> proton + Penicilloic acid  (cytoplasm)
   Genes: EA1_RS06990

23. Penicillin G Hydrolase (PNCLNH)
   Water + Penicillin G => Benzylpenicilloic acid + proton  (cytoplasm)
   Genes: EA1_RS06990

24. 6-thioinosine 5-monophosphate:NAD+ oxidoreductase (TIMNPOR)
   6-Thioinosine 5-monophosphate + Water + Nicotinamide adenine dinucleotide <=> 6-Thioxanthine 5-monophosphate + proton + Nicotinamide adenine dinucleotide - reduced  (cytoplasm)
   Genes: guaB